A KEGG organism pathway
Organism: Alteromonas stellipolaris LMG 21856 (Prokaryotes > Bacteria > other Gammaproteobacteria > Alteromonas)
Derived from the reference map by orthology, which does not show that the pathway is active here.

## Reactions
- O-1-Alk-1-enyl-2-acyl-sn-glycero-3-phosphoethanolamine => 1-(1-Alkenyl)-sn-glycero-3-phosphoethanolamine. O-1-Alk-1-enyl-2-acyl-sn-glycero-3-phosphoethanolamine + H2O <=> 1-(1-Alkenyl)-sn-glycero-3-phosphoethanolamine + Carboxylate (R07379, EC 3.1.1.4). Catalysed by phospholipase A1/A2: AOR13_798; TAG lipase / steryl ester hydrolase / phospholipase A2 / LPA acyltransferase: AOR13_986.
- O-1-Alk-1-enyl-2-acyl-sn-glycero-3-phosphoethanolamine => 2-Acyl-1-(1-alkenyl)-sn-glycero-3-phosphate. O-1-Alk-1-enyl-2-acyl-sn-glycero-3-phosphoethanolamine + H2O <=> 2-Acyl-1-(1-alkenyl)-sn-glycero-3-phosphate + Ethanolamine (R07385, EC 3.1.4.4). Catalysed by phospholipase D1/2: AOR13_146.
- 1-Radyl-2-acyl-sn-glycero-3-phosphocholine => 1-Organyl-2-lyso-sn-glycero-3-phosphocholine. 1-Radyl-2-acyl-sn-glycero-3-phosphocholine + H2O <=> 1-Organyl-2-lyso-sn-glycero-3-phosphocholine + Carboxylate (R07387, EC 3.1.1.4). Catalysed by phospholipase A1/A2: AOR13_798; TAG lipase / steryl ester hydrolase / phospholipase A2 / LPA acyltransferase: AOR13_986.

Name of this pathway: Ether lipid metabolism - Alteromonas stellipolaris LMG 21856
KEGG pathway asp00565
Class: Metabolism > Lipid metabolism
